One subsystem of AGORA2 Acinetobacter baumannii AB 2008 15 69, a genome-scale metabolic model of Acinetobacter baumannii AB 2008 15 69, version 2.01: 7 reactions and 7 genes.

1. Glutamine-Fructose-6-Phosphate Transaminase, EC 2.6.1.16
   D-Fructose 6-phosphate + L-glutamine => D-Glucosamine 6-phosphate + L-glutamate  (cytosol)
   Genes: 1221258.3.2091.peg

2. UDP-N-Acetylglucosamine Diphosphorylase, EC 2.7.7.23
   N-Acetyl-D-glucosamine 1-phosphate + H+ + UTP => Diphosphate + UDP-N-acetyl-alpha-D-glucosamine(2-)  (cytosol)
   Genes: 1221258.3.2092_5_4.peg

3. UDP-N-acetylglucosamine 2-epimerase, EC 5.1.3.14
   UDP-N-acetyl-alpha-D-glucosamine(2-) <=> UDP-N-acetyl-D-mannosamine  (cytosol)
   Genes: B754_RS0111700

4. UDP-N-acetyl-D-glucosamine 2-epimerase (Hydrolysis), EC 3.2.1.183, 5.1.3.14, 5.1.3.7
   H2O + UDP-N-acetyl-alpha-D-glucosamine(2-) <=> N-acetyl-D-mannosamine + H+ + UDP  (cytosol)
   Genes: B754_RS0111700

5. UDP-N-Acetylglucosamine 4-Epimerase, EC 5.1.3.7
   UDP-N-acetyl-alpha-D-glucosamine(2-) <=> UDP-N-acetyl-D-galactosamine(2-)  (cytosol)
   Genes: B754_RS0119985 or B754_RS0108790

6. UDP-N-acetylglucosamine acyltransferase, EC 2.3.1.129
   (R)-3-Hydroxytetradecanoyl-[acyl-carrier protein] + UDP-N-acetyl-alpha-D-glucosamine(2-) <=> acyl carrier protein + UDP-3-O-(3-hydroxytetradecanoyl)-N-acetylglucosamine  (cytosol)
   Genes: B754_RS0108910

7. UDP-N-acetylglucosamine 1-carboxyvinyltransferase (EC 2.5.1.7)
   Phosphoenolpyruvate + UDP-N-acetyl-alpha-D-glucosamine(2-) <=> phosphate + UDP-N-acetyl-3-O-(1-carboxyvinyl)-D-glucosamine  (cytosol)
   Genes: B754_RS0119715

Subsystem: Aminosugar metabolism